Path2Models BMID000000142397: Zeatin biosynthesis
Organism: Listeria monocytogenes SLCC7179
1 reaction and 1 gene.
The model assigns no subsystems; reactions are grouped by the KEGG pathway of their KEGG reaction, so a group may be only a fragment of its pathway. Arrows are two-way because the pipeline did not curate directions.

reaction | equation | compartment | EC | gene rule | PMID
delta2-isopentenyl-diphosphate:tRNA isopentenyltransferase | Dimethylallyl diphosphate + polynucleotide <=> diphosphate(3-) + tRNA containing 6-isopentenyladenosine | intracellular | 2.5.1.75, 2.5.1.8 | LMOSLCC7179_1264 | -